Lactobacillus acidophilus ATCC 4356 (Tjmoutinho/Lactobacillus): Tryptophan metabolism
Organism: Lactobacillus acidophilus
5 reactions and 2 genes.
The model file names no subsystems; reactions are grouped by the subsystem or pathway that their identifiers have in BiGG, VMH, KEGG or MetaCyc, so a group may be only a fragment of its pathway.

- CO2 + 5-Hydroxykynurenamine <-> H+ + 5-Hydroxykynurenine in the cytosol. 5-Hydroxykynurenamine decarboxy-lyase (EC 4.1.1.28), encoded by 1579_._22_._peg_._1076.
- L-Tryptophan + H+ -> CO2 + Tryptamine in the cytosol. L-Tryptophan decarboxy-lyase (EC 4.1.1.105, 4.1.1.28), encoded by 1579_._22_._peg_._1076.
- H2O + NADP + 5-(2'-Formylethyl)-4,6-dihydroxypicolinate <-> NADPH + 2 H+ + 5-(2'-Carboxyethyl)-4,6-dihydroxypicolinate in the cytosol. rxn03366 (EC 1.2.1.-), encoded by 1579_._22_._peg_._851.
- H2O + NAD + 5-(2'-Formylethyl)-4,6-dihydroxypicolinate <-> NADH + 2 H+ + 5-(2'-Carboxyethyl)-4,6-dihydroxypicolinate in the cytosol. rxn03365 (EC 1.2.1.-), encoded by 1579_._22_._peg_._851.
- H+ + 5-Hydroxy-L-tryptophan <-> CO2 + Serotonin in the cytosol. 5-Hydroxy-L-tryptophan decarboxy-lyase (EC 4.1.1.28), encoded by 1579_._22_._peg_._1076.

Genes: 1579_._22_._peg_._1076, 1579_._22_._peg_._851